MAG9 (Sahak212/metabolic_models): 3-chlorocatechol degradation II (ortho)
Organism: an organism or community that the file does not name
3 reactions and 1 gene.

- H+ + NADH + Maleylacetate => NAD + 3-Oxoadipate in the cytosol. 3-oxoadipate:NAD+ oxidoreductase (EC 1.3.1.32), encoded by contig_201_pilon_pilon_922838_921429.
- H+ + NADPH + Maleylacetate => NADP + 3-Oxoadipate in the cytosol. 3-oxoadipate:NADP+ oxidoreductase (EC 1.3.1.32), encoded by contig_201_pilon_pilon_922838_921429.
- H+ + NADH + 5-Methylmaleylacetate => NAD + 2-Methyl-3-oxoadipate in the cytosol. maleylacetate reductase (EC 1.3.1.32), encoded by contig_201_pilon_pilon_922838_921429.